A KEGG organism pathway
Organism: Streptococcus agalactiae 2-22 (serotype Ib) (Prokaryotes > Bacteria > Bacilli > Streptococcus)
The steps and any description are KEGG's general ones. This genome's genes are matched to them by orthology.

## Reactions
* D-Glucose 1-phosphate => dTDP-glucose. dTTP + D-Glucose 1-phosphate <=> Diphosphate + dTDP-glucose (R02328, EC 2.7.7.24). Catalysed by glucose-1-phosphate thymidylyltransferase: rfbA (GBS222_1029).
* dTDP-glucose => dTDP-4-oxo-6-deoxy-D-glucose. dTDP-glucose <=> dTDP-4-oxo-6-deoxy-D-glucose + H2O (R06513, EC 4.2.1.46). Catalysed by dTDP-glucose 4,6-dehydratase: rfbB (GBS222_1027).

The pathway described above: Acarbose and validamycin biosynthesis - Streptococcus agalactiae 2-22 (serotype Ib)
KEGG pathway sagl00525
Class: Metabolism > Biosynthesis of other secondary metabolites
